85962.8 (emmamglass/PATHGENN): Selenocompound metabolism
Organism: Helicobacter pylori 26695
6 reactions and 13 genes.
The model file names no subsystems; reactions are grouped by the subsystem or pathway that their identifiers have in BiGG, VMH, KEGG or MetaCyc, so a group may be only a fragment of its pathway.
Identifiers like fla:SY85_11130 are KEGG genes, often of other species, which seem to stand in for this genome's matching genes.

1. ATP:selenate adenylyltransferase (rxn23129_c), EC 2.7.7.4
   Selenate + ATP <=> Adenylylselenate + PPi  (cytosol)
   Genes: fla:SY85_11130 or ccoi:YSU_00810 or bra:BRADO1063 or pmob:HG718_01310 or brk:CWS35_01960 or ahu:A6A40_03165

2. Hydrogen selenide:NADP+ oxidoreductase (rxn32752_c), EC 1.8.1.-, 1.8.1.9
   Selenite + 3 NADPH + 4 H+ <=> Selenide + 3 H2O + 3 NADP  (cytosol)
   Genes: hpy:HP1164 or hpy:HP0825 or tsh:Tsac_0928 or mhad:B586_16720

3. methaneselenol:NADP+ oxidoreductase (rxn16213_c), EC 1.8.1.9
   Methylselenic acid + 2 NADPH + 3 H+ <=> Methaneselenol + 2 H2O + 2 NADP  (cytosol)
   Genes: hpy:HP1164 or hpy:HP0825 or tsh:Tsac_0928 or mhad:B586_16720

4. Selenocysteine synthase (rxn35492_c), EC 2.9.1.1
   Selenophosphate + L-Seryl-tRNA(Sec) <=> L-Selenocysteinyl-tRNA(Sec) + Phosphate + 2 H+  (cytosol)
   Genes: hpy:HP1513

5. Selenocystathionine L-homocysteine-lyase (deaminating) (rxn03379_c), EC 4.4.1.8
   Selenocystathionine + H2O <=> NH3 + Pyruvate + Selenohomocysteine  (cytosol)
   Genes: hpy:HP0106

6. 5-methyltetrahydropteroyltri-L-glutamate:L-selenohomocysteine Se-methyltransferase (rxn16206_c), EC 2.1.1.13, 2.1.1.14
   5-Methyltetrahydropteroyltri-L-glutamate + Selenohomocysteine <=> Tetrahydropteroyltri-L-glutamate + Selenomethionine  (cytosol)
   Genes: daa:AKL17_2636

Genes: fla:SY85_11130, ccoi:YSU_00810, bra:BRADO1063, pmob:HG718_01310, brk:CWS35_01960, ahu:A6A40_03165, hpy:HP1164, hpy:HP0825, tsh:Tsac_0928, mhad:B586_16720, daa:AKL17_2636, hpy:HP1513, hpy:HP0106